Valine, leucine, and isoleucine metabolism in an organism or community that the file does not name
Subsystem of BU_carveme_hom (zimmmermann-kogadeeva-group/GEMsembler), a genome-scale metabolic model of an organism or community that the file does not name. It holds 15 reactions and 10 genes.
The model file names no subsystems; reactions are grouped by the subsystem or pathway that their identifiers have in BiGG, VMH, KEGG or MetaCyc, so a group may be only a fragment of its pathway.

1. 2-aceto-2-hydroxybutanoate synthase (ACHBS), EC 2.2.1.6
   2-Oxobutanoate + H+ + Pyruvate → (S)-2-Aceto-2-hydroxybutanoate + CO2  (cytosol)
   Genes: WP_005825359.1 or WP_005833135.1 or WP_034525523.1 or (WP_005825359.1 and WP_034525523.1) or (WP_005833135.1 and WP_034525523.1)
   Rhea 27654, 27655; KEGG R08648; MetaNetX MNXR95260

2. Ketol-acid reductoisomerase (2-Acetolactate) (KARA2), EC 1.1.1.86
   (S)-2-Aceto-2-hydroxybutanoate + H+ + NADPH ⇌ (R)-2,3-Dihydroxy-3-methylpentanoate + NADP+  (cytosol)
   Rhea 13493, 13494; MetaNetX MNXR100902

3. Dihydroxy-acid dehydratase (2,3-dihydroxy-3-methylpentanoate) (DHAD2), EC 4.2.1.9
   (R)-2,3-Dihydroxy-3-methylpentanoate → (S)-3-Methyl-2-oxopentanoate + H2O  (cytosol)
   Genes: WP_005833140.1
   Rhea 27694, 27695; KEGG R05070; MetaNetX MNXR97359

4. Isoleucine transaminase (ILETA), EC 2.6.1.42
   2-Oxoglutarate + L-Isoleucine ⇌ (S)-3-Methyl-2-oxopentanoate + L-Glutamate  (cytosol)
   Genes: WP_005829743.1
   Rhea 24801, 24802; KEGG R02199; MetaNetX MNXR96228

5. Leucine transaminase (LEUTA), EC 2.6.1.42, 2.6.1.6, 2.6.1.67
   2-Oxoglutarate + L-Leucine ⇌ 4-Methyl-2-oxopentanoate + L-Glutamate  (cytosol)
   Genes: WP_005829743.1
   Rhea 18321, 18322; KEGG R01090; MetaNetX MNXR96229

6. Valine transaminase (VALTA), EC 2.6.1.42, 2.6.1.6
   2-Oxoglutarate + L-Valine ⇌ 3-Methyl-2-oxobutanoate + L-Glutamate  (cytosol)
   Genes: WP_005829743.1
   Rhea 24813, 24814; KEGG R01214; MetaNetX MNXR96230

7. 2-isopropylmalate synthase (IPPS), EC 2.3.3.13
   3-Methyl-2-oxobutanoate + Acetyl-CoA + H2O → 3-Carboxy-3-hydroxy-4-methylpentanoate + CoA + H+  (cytosol)
   Genes: WP_005826189.1 or WP_005826194.1
   Rhea 21524, 21525; KEGG R01213; MetaNetX MNXR100879

8. 2-isopropylmalate hydratase (IPPMIb), EC 4.2.1.33
   2-Isopropylmaleate + H2O ⇌ 3-Carboxy-3-hydroxy-4-methylpentanoate  (cytosol)
   Genes: WP_005826191.1 or WP_005826193.1 or (WP_005826191.1 and WP_005826193.1)
   Rhea 16293, 16294; KEGG R03968; MetaNetX MNXR100826

9. Acetolactate synthase (ACLS), EC 2.2.1.6
   H+ + 2 Pyruvate → (S)-2-Acetolactate + CO2  (cytosol)
   Genes: WP_005825359.1 or WP_005833135.1 or WP_034525523.1 or (WP_005825359.1 and WP_034525523.1) or (WP_005833135.1 and WP_034525523.1)
   Rhea 25249, 25250; KEGG R00226; MetaNetX MNXR95271

10. Ketol-acid reductoisomerase (2,3-dihydroxy-3-methylbutanoate) (KARA1), EC 1.1.1.383, 1.1.1.86
   (R)-2,3-Dihydroxy-3-methylbutanoate + NADP+ ⇌ (S)-2-Acetolactate + H+ + NADPH  (cytosol)
   Rhea 22068, 22069; KEGG R04439; MetaNetX MNXR97523

11. Dihydroxy-acid dehydratase (2,3-dihydroxy-3-methylbutanoate) (DHAD1), EC 4.2.1.9
   (R)-2,3-Dihydroxy-3-methylbutanoate → 3-Methyl-2-oxobutanoate + H2O  (cytosol)
   Genes: WP_005833140.1
   Rhea 24809, 24810; KEGG R04441; MetaNetX MNXR97358

12. 3-isopropylmalate dehydrogenase (IPMD), EC 1.1.1.85
   3-Carboxy-2-hydroxy-4-methylpentanoate + NAD+ → 3-Carboxy-4-methyl-2-oxopentanoate + H+ + NADH  (cytosol)
   Genes: WP_005826196.1
   Rhea 10892, 10893; KEGG R04426; MetaNetX MNXR100878

13. 2-Oxo-4-methyl-3-carboxypentanoate decarboxylation (OMCDC), EC 1.1.1.85
   3-Carboxy-4-methyl-2-oxopentanoate + H+ → 4-Methyl-2-oxopentanoate + CO2  (cytosol)
   Genes: WP_005826196.1 (can also be spontaneous)
   Rhea 25078, 25079; KEGG R01652; MetaNetX MNXR102180

14. 3-isopropylmalate dehydratase (IPPMIa), EC 4.2.1.33
   3-Carboxy-2-hydroxy-4-methylpentanoate ⇌ 2-Isopropylmaleate + H2O  (cytosol)
   Genes: WP_005826191.1 or WP_005826193.1 or (WP_005826191.1 and WP_005826193.1)
   Rhea 10676, 10677; KEGG R04001; MetaNetX MNXR100827

15. Isoleucine biosynthesi step i (ilvg)
   2-Oxobutanoate + Hydroxy ethyl Thiamin diphosphate → (S)-2-Aceto-2-hydroxybutanoate + Thiamine diphosphate  (cytosol)
   Genes: WP_034525523.1
   MetaNetX MNXR105294